D-Arginine and D-ornithine metabolism in Prochlorococcus marinus (strain MIT 9303)
Subsystem of Path2Models BMID000000140761, a genome-scale metabolic model of Prochlorococcus marinus (strain MIT 9303). It holds 3 reactions and 1 gene.
The model assigns no subsystems; reactions are grouped by the KEGG pathway of their KEGG reaction, so a group may be only a fragment of its pathway. Arrows are two-way because the pipeline did not curate directions.

reaction | equation | compartment | EC | gene rule | PMID
D-Ornithine:oxygen oxidoreductase (deaminating) | NH4(+) + 5-amino-2-oxopentanoic acid zwitterion + hydrogen peroxide <-> D-ornithinium(1+) + H2O + dioxygen | intracellular | 1.4.3.3 | P9303_30031 | -
D-Arginine:oxygen oxidoreductase (deaminating) | D-argininium(1+) + H2O + dioxygen <-> 5-guanidino-2-oxopentanoate + NH4(+) + hydrogen peroxide | intracellular | 1.4.3.3 | P9303_30031 | -
D-Ornithine:2-oxoglutarate aminotransferase | D-ornithinium(1+) + a 2-oxocarboxylate <-> 5-amino-2-oxopentanoic acid zwitterion + a D-amino acid | intracellular | 2.6.1.21 | P9303_30031 | -